One subsystem of Path2Models BMID000000141223, a genome-scale metabolic model of Xenorhabdus nematophila (strain ATCC 19061 / DSM 3370 / LMG 1036 / NCIB 9965 / AN6): 13 reactions and 12 genes.
The model assigns no subsystems; reactions are grouped by the KEGG pathway of their KEGG reaction, so a group may be only a fragment of its pathway. Arrows are two-way because the pipeline did not curate directions.

1. R07896, EC 1.3.3.6
   FADH2 + OPC4-trans-2-enoyl-CoA <=> OPC4-CoA + FAD  (intracellular)
   Genes: XNC1_RS02810

2. R07895, EC 2.3.1.16
   CoA + OPC6-3-ketoacyl-CoA <=> acetyl-CoA(4-) + OPC4-CoA  (intracellular)
   Genes: fadI or MetaCyc_GHY4_4593_MONOMER or MetaCyc_GHY4_3180_MONOMER or MetaCyc_GHY4_3850_MONOMER

3. R07899, EC 2.3.1.16
   CoA + OPC4-3-ketoacyl-CoA <=> acetyl-CoA(4-) + jasmonoyl-CoA  (intracellular)
   Genes: fadI or MetaCyc_GHY4_4593_MONOMER or MetaCyc_GHY4_3180_MONOMER or MetaCyc_GHY4_3850_MONOMER

4. R07902, EC 3.1.2.20, 3.2.1.-
   H2O + jasmonoyl-CoA <=> H(+) + CoA + (+)-7-iso-jasmonate  (intracellular)
   Genes: MetaCyc_GHY4_971_MONOMER

5. R07891, EC 2.3.1.16
   CoA + OPC8-3-ketoacyl-CoA <=> acetyl-CoA(4-) + OPC6-CoA  (intracellular)
   Genes: fadI or MetaCyc_GHY4_4593_MONOMER or MetaCyc_GHY4_3180_MONOMER or MetaCyc_GHY4_3850_MONOMER

6. R07892, EC 1.3.3.6
   FADH2 + OPC6-trans-2-enoyl-CoA <=> OPC6-CoA + FAD  (intracellular)
   Genes: XNC1_RS02810

7. R07888, EC 1.3.3.6
   FADH2 + OPC8-trans-2-enoyl-CoA <=> OPC8-CoA + FAD  (intracellular)
   Genes: XNC1_RS02810

8. R07893, EC 4.2.1.17, 4.2.1.74
   H2O + OPC6-trans-2-enoyl-CoA <=> OPC6-3-hydroxyacyl-CoA  (intracellular)
   Genes: MetaCyc_GHY4_1770_MONOMER or MetaCyc_GHY4_1771_MONOMER or MetaCyc_GHY4_4589_MONOMER or MetaCyc_GHY4_4590_MONOMER

9. R07894, EC 1.1.1.211, 1.1.1.35
   H(+) + NADH(2-) + OPC6-3-ketoacyl-CoA <=> OPC6-3-hydroxyacyl-CoA + NAD(+)  (intracellular)
   Genes: MetaCyc_GHY4_3179_MONOMER or MetaCyc_GHY4_3849_MONOMER

10. R07898, EC 1.1.1.211, 1.1.1.35
   H(+) + NADH(2-) + OPC4-3-ketoacyl-CoA <=> OPC4-3-hydroxyacyl-CoA + NAD(+)  (intracellular)
   Genes: MetaCyc_GHY4_3179_MONOMER or MetaCyc_GHY4_3849_MONOMER

11. R07897, EC 4.2.1.17, 4.2.1.74
   H2O + OPC4-trans-2-enoyl-CoA <=> OPC4-3-hydroxyacyl-CoA  (intracellular)
   Genes: MetaCyc_GHY4_1770_MONOMER or MetaCyc_GHY4_1771_MONOMER or MetaCyc_GHY4_4589_MONOMER or MetaCyc_GHY4_4590_MONOMER

12. R07890, EC 1.1.1.211, 1.1.1.35
   H(+) + NADH(2-) + OPC8-3-ketoacyl-CoA <=> OPC8-3-hydroxyacyl-CoA + NAD(+)  (intracellular)
   Genes: MetaCyc_GHY4_3179_MONOMER or MetaCyc_GHY4_3849_MONOMER

13. R07889, EC 4.2.1.17, 4.2.1.74
   H2O + OPC8-trans-2-enoyl-CoA <=> OPC8-3-hydroxyacyl-CoA  (intracellular)
   Genes: MetaCyc_GHY4_1770_MONOMER or MetaCyc_GHY4_1771_MONOMER or MetaCyc_GHY4_4589_MONOMER or MetaCyc_GHY4_4590_MONOMER

Genes: XNC1_RS02810, fadI, MetaCyc_GHY4_4593_MONOMER, MetaCyc_GHY4_3180_MONOMER, MetaCyc_GHY4_3850_MONOMER, MetaCyc_GHY4_1770_MONOMER, MetaCyc_GHY4_1771_MONOMER, MetaCyc_GHY4_4589_MONOMER, MetaCyc_GHY4_4590_MONOMER, MetaCyc_GHY4_971_MONOMER, MetaCyc_GHY4_3179_MONOMER, MetaCyc_GHY4_3849_MONOMER

Subsystem: alpha-Linolenic acid metabolism